A KEGG organism pathway
Organism: Campylobacter coli CVM N29710 (Prokaryotes > Bacteria > Campylobacterota > Campylobacter)
Derived from the reference map by orthology, which does not show that the pathway is active here.

[Reactions]
  L-Asparaginyl-tRNA(Asn) => L-Aspartyl-tRNA(Asn). L-Asparaginyl-tRNA(Asn) + L-Glutamate + Orthophosphate + ADP <=> L-Aspartyl-tRNA(Asn) + L-Glutamine + ATP + H2O (R04212, EC 6.3.5.6). Catalysed by aspartyl-tRNA(Asn)/glutamyl-tRNA(Gln) amidotransferase subunit A: gatA (G157_03650); aspartyl-tRNA(Asn)/glutamyl-tRNA(Gln) amidotransferase subunit B: gatB (G157_02945); aspartyl-tRNA(Asn)/glutamyl-tRNA(Gln) amidotransferase subunit C: gatC (G157_06650).
  Glutaminyl-tRNA => L-Glutamyl-tRNA(Gln). Glutaminyl-tRNA + L-Glutamate + Orthophosphate + ADP <=> L-Glutamyl-tRNA(Gln) + L-Glutamine + ATP + H2O (R03905, EC 6.3.5.7). Catalysed by aspartyl-tRNA(Asn)/glutamyl-tRNA(Gln) amidotransferase subunit A: gatA; aspartyl-tRNA(Asn)/glutamyl-tRNA(Gln) amidotransferase subunit B: gatB; aspartyl-tRNA(Asn)/glutamyl-tRNA(Gln) amidotransferase subunit C: gatC.
  L-Glutamate => L-Glutamyl-tRNA(Glu). tRNA(Glu) + L-Glutamate + ATP <=> L-Glutamyl-tRNA(Glu) + Diphosphate + AMP (R05578, EC 6.1.1.17). Catalysed by glutamyl-tRNA synthetase: gltX (G157_02380), G157_04690.

[Other genes on the map]
  G157_t08512: tRNA-Ala [K14218]
  G157_t08560: tRNA-Ala [K14218]
  G157_t08578: tRNA-Ala [K14218]
  G157_t08596: tRNA-Ala [K14218]
  G157_t08536: tRNA-Arg [K14219]
  G157_t08564: tRNA-Arg [K14219]
  G157_t08584: tRNA-Arg [K14219]
  G157_t08586: tRNA-Arg [K14219]
  G157_t08534: tRNA-Asn [K14220]
  G157_t08544: tRNA-Asp [K14221]
  G157_t08552: tRNA-Asp [K14221]
  G157_t08518: tRNA-Cys [K14222]
  G157_t08532: tRNA-Gln [K14223]
  G157_t08548: tRNA-Arg [K14224]
  G157_t08580: tRNA-Glu [K14224]
  G157_t08522: tRNA-Gly [K14225]
  G157_t08540: tRNA-Gly [K14225]
  G157_t08570: tRNA-Gly [K14225]
  G157_t08588: tRNA-His [K14226]
  G157_t08514: tRNA-Ile [K14227]
  G157_t08558: tRNA-Ile [K14227]
  G157_t08576: tRNA-Ile [K14227]
  G157_t08520: tRNA-Leu [K14228]
  G157_t08538: tRNA-Leu [K14228]
  G157_t08542: tRNA-Leu [K14228]
  G157_t08582: tRNA-Leu [K14228]
  G157_t08550: tRNA-Lys [K14229]
  G157_t08556: tRNA-Lys [K14229]
  G157_t08530: tRNA-Met [K14230]
  G157_t08562: tRNA-Met [K14230]
  G157_t08592: tRNA-Met [K14230]
  G157_t08528: tRNA-Phe [K14231]
  G157_t08590: tRNA-Pro [K14232]
  G157_t08516: tRNA-Ser [K14233]
  G157_t08526: tRNA-Ser [K14233]
  G157_t08594: tRNA-Ser [K14233]
  G157_t08568: tRNA-Thr [K14234]
  G157_t08574: tRNA-Thr [K14234]
  G157_t08566: tRNA-Trp [K14235]
  G157_t08572: tRNA-Tyr [K14236]
  G157_t08546: tRNA-Val [K14237]
  G157_t08554: tRNA-Val [K14237]
  G157_t08598: tRNA-Val [K14237]
  G157_t08524: tRNA-Sec [K14238]

The pathway described above: Aminoacyl-tRNA biosynthesis - Campylobacter coli CVM N29710
KEGG pathway ccc00970
Class: Genetic Information Processing > Translation
